One subsystem of agita_genomic (mishakula-group/Dechloromonas_agitata_GSM), a genome-scale metabolic model of an organism or community that the file does not name: 8 reactions and 1 gene.

1. AMP:diphosphate phospho-D-ribosyltransferase, EC 2.4.2.8
   Adenine-c0 + PRPP-c0 → PPi-c0 + H+-c0 + AMP-c0  (cytosol)

2. Adenine aminohydrolase, EC 3.5.4.2
   H2O-c0 + H+-c0 + Adenine-c0 → NH3-c0 + HYXN-c0  (cytosol)
   Genes: NZ_KI912532_1_3040148_3041749

3. IMP:diphosphate phospho-D-ribosyltransferase, EC 2.4.2.8
   PRPP-c0 + HYXN-c0 → PPi-c0 + H+-c0 + IMP-c0  (cytosol)

4. 6-thioinosine 5'-monophosphate:diphosphate phospho-D-ribosyltransferase, EC 2.4.2.8
   PRPP-c0 + Mercaptopurine-c0 ⇌ PPi-c0 + 6-Thioinosine 5'-monophosphate-c0  (cytosol)

5. 6-thioguanosine monophosphate:diphosphate phospho-D-ribosyltransferase, EC 2.4.2.8
   PRPP-c0 + Thioguanine-c0 ⇌ PPi-c0 + 6-Thioguanosine monophosphate-c0  (cytosol)

6. GMP:diphosphate 5-phospho-alpha-D-ribosyltransferase, EC 2.4.2.8
   PRPP-c0 + Guanine-c0 → PPi-c0 + H+-c0 + GMP-c0  (cytosol)

7. XMP:pyrophosphate phosphoribosyltransferase, EC 2.4.2.8
   PRPP-c0 + XAN-c0 → PPi-c0 + H+-c0 + XMP-c0  (cytosol)

8. 6-methylthiopurine 5'-monophosphate ribonucleotide:diphosphate phospho-D-ribosyltransferase, EC 2.4.2.8
   PRPP-c0 + 6-Methylmercaptopurine → PPi-c0 + 6-Methylthioinosine-5'-monophosphate  (cytosol)

Subsystem: adenine salvage